One subsystem of SRR9206446.asm1 (Gibbons-Lab/2021_microbiome_course_data), a genome-scale metabolic model of an organism or community that the file does not name: 4 reactions and 6 genes.
The model file names no subsystems; reactions are grouped by the subsystem or pathway that their identifiers have in BiGG, VMH, KEGG or MetaCyc, so a group may be only a fragment of its pathway.

1. Acyl CoA dehydrogenase  decanoyl CoA, EC 1.3.99.3
   Decanoyl CoA + NAD+ <=> Trans-Dec-2-enoyl-CoA + H+ + NADH  (cytosol)
   Genes: k141_68_3
   MetaNetX MNXR95312

2. Acyl CoA dehydrogenase  dodecanoyl CoA
   Dodecanoyl CoA n C120CoA + NAD+ <=> H+ + NADH + Trans Dodec 2 enoyl CoA  (cytosol)
   Genes: k141_68_3
   MetaNetX MNXR95314

3. Acyl-CoA dehydrogenase (hexadecanoyl-CoA)
   NAD+ + Palmitoyl-CoA (n-C16:0CoA) <=> H+ + Trans-Hexadec-2-enoyl-CoA + NADH  (cytosol)
   Genes: k141_68_3
   Rhea 46072, 46073; MetaNetX MNXR95316

4. B-ketoacyl synthetase (n-C14:0), EC 2.3.1.41
   Acetyl-CoA + 17 H+ + 6 Malonyl CoA + 12 NADPH => 6 CO2 + 7 CoA + 5 H2O + 12 NADP+ + Tetradecanoate (n-C14:0)  (cytosol)
   Genes: (k141_129_61 and k141_45_3 and k141_63_442 and k141_6_26) or (k141_110_133 and k141_129_61 and k141_45_3 and k141_63_442 and k141_6_26)
   MetaNetX MNXR100917

Genes: k141_68_3, k141_129_61, k141_45_3, k141_63_442, k141_6_26, k141_110_133

Subsystem: Lipids